A KEGG organism pathway
Organism: Coccidioides immitis (Eukaryotes > Fungi > Ascomycetes > Eurotiomycetes) (part 3 of 3)
Genes are placed on KEGG's reference pathway by orthology. The organism may not use every step.

Further reactions:
- L-Glutamate 5-semialdehyde <=> L-Glutamyl 5-phosphate. L-Glutamate 5-semialdehyde + Orthophosphate + NADP+ <=> L-Glutamyl 5-phosphate + NADPH + H+ (R03313, EC 1.2.1.41). Catalysed by glutamate-5-semialdehyde dehydrogenase: CIMG_04242.
- N-Acetyl-L-glutamate 5-semialdehyde <=> N-Acetyl-L-glutamate 5-phosphate. N-Acetyl-L-glutamate 5-semialdehyde + Orthophosphate + NADP+ <=> N-Acetyl-L-glutamate 5-phosphate + NADPH + H+ (R03443, EC 1.2.1.38). Catalysed by N-acetyl-gamma-glutamyl-phosphate reductase / acetylglutamate kinase: CIMG_10081.
- L-Ornithine <=> Putrescine. L-Ornithine <=> Putrescine + CO2 (R00670, EC 4.1.1.17). Catalysed by ornithine decarboxylase: CIMG_08778, CIMG_09566.
- N-Methylputrescine <=> 1-Methylpyrrolinium. N-Methylputrescine + Oxygen + H+ <=> 1-Methylpyrrolinium + Hydrogen peroxide + Ammonia (R04027, EC 1.4.3.21). Catalysed by primary-amine oxidase: CIMG_00216, CIMG_01680, CIMG_03782, CIMG_06108, CIMG_06868.
- S-Adenosylmethioninamine + Putrescine <=> Spermidine. S-Adenosylmethioninamine + Putrescine <=> 5'-Methylthioadenosine + Spermidine (R01920, EC 2.5.1.16). Catalysed by spermidine synthase: CIMG_09600.
- sn-Glycerol 3-phosphate <=> Glycerone phosphate. sn-Glycerol 3-phosphate + NAD+ <=> Glycerone phosphate + NADH + H+ (R00842, EC 1.1.1.8). Catalysed by glycerol-3-phosphate dehydrogenase (NAD+): CIMG_09984.
- sn-Glycerol 3-phosphate <=> Glycerone phosphate. sn-Glycerol 3-phosphate + FAD <=> Glycerone phosphate + FADH2 (R00848, EC 1.1.5.3). Catalysed by glycerol-3-phosphate dehydrogenase: CIMG_07203.
- sn-Glycerol 3-phosphate <=> 1-Acyl-sn-glycerol 3-phosphate. sn-Glycerol 3-phosphate + Acyl-CoA <=> 1-Acyl-sn-glycerol 3-phosphate + CoA (R00851, EC 2.3.1.15). Catalysed by glycerol-3-phosphate O-acyltransferase / dihydroxyacetone phosphate acyltransferase: CIMG_01558, CIMG_03543.
- D-Ribulose 5-phosphate <=> D-Xylulose 5-phosphate (R01529, EC 5.1.3.1). Catalysed by ribulose-phosphate 3-epimerase: CIMG_01413.
- 4-Hydroxy-3-polyprenylbenzoate <=> 3,4-Dihydroxy-5-polyprenylbenzoate. 4-Hydroxy-3-polyprenylbenzoate + 2 Reduced [2Fe-2S] ferredoxin + Oxygen + 2 H+ <=> 3,4-Dihydroxy-5-polyprenylbenzoate + 2 Oxidized [2Fe-2S] ferredoxin + H2O (R08770, EC 1.14.15.45). Catalysed by 4-hydroxy-3-polyprenylbenzoate 5-hydroxylase / 2-methoxy-6-polyprenylphenol 4-hydroxylase: CIMG_00622.
- 3,4-Dihydroxy-5-polyprenylbenzoate <=> 3-Methoxy-4-hydroxy-5-polyprenylbenzoate. 3,4-Dihydroxy-5-polyprenylbenzoate + S-Adenosyl-L-methionine <=> 3-Methoxy-4-hydroxy-5-polyprenylbenzoate + S-Adenosyl-L-homocysteine (R08771, EC 2.1.1.114). Catalysed by polyprenyldihydroxybenzoate methyltransferase / 3-demethylubiquinol 3-O-methyltransferase: CIMG_10579.
- 3-Methoxy-4-hydroxy-5-polyprenylbenzoate <=> 2-Polyprenyl-6-methoxyphenol. 3-Methoxy-4-hydroxy-5-polyprenylbenzoate <=> 2-Polyprenyl-6-methoxyphenol + CO2 (R08772, EC 4.1.1.130). Catalysed by 4-hydroxy-3-methoxy-5-polyprenylbenzoate decarboxylase: CIMG_00434.
- 2-Polyprenyl-6-methoxyphenol <=> 2-Polyprenyl-6-methoxy-1,4-benzoquinone. 2-Polyprenyl-6-methoxyphenol + Oxygen <=> 2-Polyprenyl-6-methoxy-1,4-benzoquinone + H2O (R08773, EC 1.14.13.-). Catalysed by 4-hydroxy-3-polyprenylbenzoate 5-hydroxylase / 2-methoxy-6-polyprenylphenol 4-hydroxylase: CIMG_00622.
- 2-Polyprenyl-6-methoxy-1,4-benzoquinone <=> 2-Polyprenyl-3-methyl-6-methoxy-1,4-benzoquinone. 2-Polyprenyl-6-methoxy-1,4-benzoquinone + S-Adenosyl-L-methionine <=> 2-Polyprenyl-3-methyl-6-methoxy-1,4-benzoquinone + S-Adenosyl-L-homocysteine (R08774). Catalysed by 2-methoxy-6-polyprenyl-1,4-benzoquinol methylase: CIMG_01356.
- 2-Polyprenyl-3-methyl-6-methoxy-1,4-benzoquinone <=> 2-Polyprenyl-3-methyl-5-hydroxy-6-methoxy-1,4-benzoquinone. 2-Polyprenyl-3-methyl-6-methoxy-1,4-benzoquinone + Reduced acceptor + Oxygen <=> 2-Polyprenyl-3-methyl-5-hydroxy-6-methoxy-1,4-benzoquinone + Acceptor + H2O (R08775, EC 1.14.13.-). Catalysed by 3-demethoxyubiquinol 3-hydroxylase: CIMG_05595.
- 2-Polyprenyl-3-methyl-5-hydroxy-6-methoxy-1,4-benzoquinone <=> Ubiquinone. 2-Polyprenyl-3-methyl-5-hydroxy-6-methoxy-1,4-benzoquinone + S-Adenosyl-L-methionine <=> Ubiquinone + S-Adenosyl-L-homocysteine (R08781, EC 2.1.1.64). Catalysed by polyprenyldihydroxybenzoate methyltransferase / 3-demethylubiquinol 3-O-methyltransferase: CIMG_10579.
- D-Fructose 6-phosphate <=> D-Fructose 1,6-bisphosphate. ATP + D-Fructose 6-phosphate <=> ADP + D-Fructose 1,6-bisphosphate (R00756, EC 2.7.1.11). Catalysed by 6-phosphofructokinase 1: CIMG_08879.
- D-Fructose 1,6-bisphosphate <=> Glycerone phosphate + D-Glyceraldehyde 3-phosphate (R01068, EC 4.1.2.13). Catalysed by fructose-bisphosphate aldolase, class II: CIMG_03654, CIMG_05755.
- D-Glyceraldehyde 3-phosphate <=> Glycerone phosphate (R01015, EC 5.3.1.1). Catalysed by triosephosphate isomerase (TIM): CIMG_07933, CIMG_09361.
- D-Glyceraldehyde 3-phosphate <=> 3-Phospho-D-glyceroyl phosphate. D-Glyceraldehyde 3-phosphate + Orthophosphate + NAD+ <=> 3-Phospho-D-glyceroyl phosphate + NADH + H+ (R01061, EC 1.2.1.12). Catalysed by glyceraldehyde 3-phosphate dehydrogenase (phosphorylating): CIMG_06404.
- D-Glyceraldehyde 3-phosphate + D-Fructose 6-phosphate <=> D-Erythrose 4-phosphate + D-Xylulose 5-phosphate. D-Fructose 6-phosphate + D-Glyceraldehyde 3-phosphate <=> D-Erythrose 4-phosphate + D-Xylulose 5-phosphate (R01067, EC 2.2.1.1). Catalysed by transketolase: CIMG_09601.
- D-Glyceraldehyde 3-phosphate + Sedoheptulose 7-phosphate <=> D-Xylulose 5-phosphate + D-Ribose 5-phosphate. Sedoheptulose 7-phosphate + D-Glyceraldehyde 3-phosphate <=> D-Ribose 5-phosphate + D-Xylulose 5-phosphate (R01641, EC 2.2.1.1). Catalysed by transketolase: CIMG_09601.
- D-Ribose 5-phosphate <=> 5-Phospho-alpha-D-ribose 1-diphosphate. ATP + D-Ribose 5-phosphate <=> AMP + 5-Phospho-alpha-D-ribose 1-diphosphate (R01049, EC 2.7.6.1). Catalysed by ribose-phosphate pyrophosphokinase: CIMG_01481, CIMG_05468, CIMG03505 (CIMG_11136).
- D-Ribose 5-phosphate <=> D-Ribulose 5-phosphate (R01056, EC 5.3.1.6). Catalysed by ribose 5-phosphate isomerase A: CIMG_09662; ribose 5-phosphate isomerase B: CIMG_07932.
- D-Glyceraldehyde 3-phosphate + Sedoheptulose 7-phosphate <=> D-Erythrose 4-phosphate + D-Fructose 6-phosphate. Sedoheptulose 7-phosphate + D-Glyceraldehyde 3-phosphate <=> D-Erythrose 4-phosphate + D-Fructose 6-phosphate (R08575, EC 2.2.1.2). Catalysed by transaldolase: CIMG_06675.
- D-Fructose 6-phosphate <=> D-Fructose 1,6-bisphosphate. D-Fructose 1,6-bisphosphate + H2O <=> D-Fructose 6-phosphate + Orthophosphate (R00762, EC 3.1.3.11). Catalysed by fructose-1,6-bisphosphatase I: CIMG_01546.
- L-2-Aminoadipate <=> 2-Oxoadipate. L-2-Aminoadipate + 2-Oxoglutarate <=> 2-Oxoadipate + L-Glutamate (R01939, EC 2.6.1.39). Catalysed by aromatic amino acid aminotransferase I / 2-aminoadipate transaminase: CIMG_04628.
- 2-Oxoadipate <=> Glutaryl-CoA. 2-Oxoadipate + CoA + NAD+ <=> Glutaryl-CoA + CO2 + NADH + H+ (R01933, EC 1.2.1.-). Catalysed by dihydrolipoyl dehydrogenase: CIMG_05551; 2-oxoglutarate dehydrogenase E2 component (dihydrolipoamide succinyltransferase): CIMG_02130.
- Glutaryl-CoA <=> Crotonoyl-CoA. Glutaryl-CoA + Electron-transferring flavoprotein <=> Crotonoyl-CoA + Reduced electron-transferring flavoprotein + CO2 (R02488, EC 1.3.8.6). Catalysed by glutaryl-CoA dehydrogenase: CIMG_00502.
- L-2-Aminoadipate <=> L-2-Aminoadipate adenylate. L-2-Aminoadipate + ATP <=> L-2-Aminoadipate adenylate + Diphosphate (R03098, EC 1.2.1.95). Catalysed by L-2-aminoadipate reductase: CIMG_01491.
- L-2-Aminoadipate adenylate <=> alpha-Aminoadipoyl-S-acyl enzyme. L-2-Aminoadipate adenylate + Holo-Lys2 <=> alpha-Aminoadipoyl-S-acyl enzyme + AMP (R04863, EC 1.2.1.95). Catalysed by L-2-aminoadipate reductase: CIMG_01491.
- alpha-Aminoadipoyl-S-acyl enzyme <=> L-2-Aminoadipate 6-semialdehyde. alpha-Aminoadipoyl-S-acyl enzyme + NADPH + H+ <=> L-2-Aminoadipate 6-semialdehyde + Holo-Lys2 + NADP+ (R04390, EC 1.2.1.95). Catalysed by L-2-aminoadipate reductase: CIMG_01491.
- N6-(L-1,3-Dicarboxypropyl)-L-lysine <=> L-Lysine. N6-(L-1,3-Dicarboxypropyl)-L-lysine + NAD+ + H2O <=> L-Lysine + 2-Oxoglutarate + NADH + H+ (R00715, EC 1.5.1.7). Catalysed by saccharopine dehydrogenase (NAD+, L-lysine forming): CIMG_00116.
- L-2-Aminoadipate 6-semialdehyde <=> N6-(L-1,3-Dicarboxypropyl)-L-lysine. N6-(L-1,3-Dicarboxypropyl)-L-lysine + NADP+ + H2O <=> L-Glutamate + L-2-Aminoadipate 6-semialdehyde + NADPH + H+ (R02315, EC 1.5.1.10). Catalysed by saccharopine dehydrogenase (NADP+, L-glutamate forming): CIMG_01555.
- Cephalosporin C <=> (7R)-7-(5-Carboxy-5-oxopentanoyl)aminocephalosporinate. Cephalosporin C + H2O + Oxygen <=> (7R)-7-(5-Carboxy-5-oxopentanoyl)aminocephalosporinate + Ammonia + Hydrogen peroxide (R07400, EC 1.4.3.3). Catalysed by D-amino-acid oxidase: CIMG_05805, CIMG_08541, CIMG_09124.
- S-Adenosyl-L-methionine <=> S-Adenosylmethioninamine. S-Adenosyl-L-methionine + H+ <=> S-Adenosylmethioninamine + CO2 (R00178, EC 4.1.1.50). Catalysed by S-adenosylmethionine decarboxylase: CIMG06581 (CIMG_11774).
- L-Arginine <=> Urea + L-Ornithine. L-Arginine + H2O <=> L-Ornithine + Urea (R00551, EC 3.5.3.1). Catalysed by arginase: CIMG_03683.
- Prephenate <=> 3-(4-Hydroxyphenyl)pyruvate. Prephenate + NADP+ <=> 3-(4-Hydroxyphenyl)pyruvate + CO2 + NADPH + H+ (R01730, EC 1.3.1.13). Catalysed by prephenate dehydrogenase (NADP+): CIMG_04349.
- Isocitrate <=> 2-Oxoglutarate. Isocitrate + NAD+ <=> 2-Oxoglutarate + CO2 + NADH + H+ (R00709, EC 1.1.1.41). Catalysed by isocitrate dehydrogenase (NAD+): CIMG_06836, CIMG_07263.
- Isocitrate <=> Oxalosuccinate. Isocitrate + NADP+ <=> Oxalosuccinate + NADPH + H+ (R01899, EC 1.1.1.42). Catalysed by isocitrate dehydrogenase: CIMG_07673.
- Oxalosuccinate <=> 2-Oxoglutarate. Oxalosuccinate <=> 2-Oxoglutarate + CO2 (R00268, EC 1.1.1.42). Catalysed by isocitrate dehydrogenase: CIMG_07673.
- (S)-Malate <=> Fumarate. (S)-Malate <=> Fumarate + H2O (R01082, EC 4.2.1.2). Catalysed by fumarate hydratase, class II: CIMG_05872.
- D-Glucose 1-phosphate <=> ADP-glucose. ADP-glucose + H2O <=> AMP + D-Glucose 1-phosphate (R00951, EC 3.6.1.21). Catalysed by ADP-sugar diphosphatase: CIMG_05959.
- D-Glucose 1-phosphate <=> alpha-D-Glucose 6-phosphate (R00959, EC 5.4.2.2). Catalysed by phosphoglucomutase: CIMG_03640, CIMG_05512.
- alpha-D-Glucose 6-phosphate <=> beta-D-Glucose 6-phosphate (R02739, EC 5.1.3.15, 5.3.1.9). Catalysed by glucose-6-phosphate 1-epimerase: CIMG_08305; glucose-6-phosphate isomerase: CIMG_07844.
- beta-D-Glucose 6-phosphate <=> D-Glucono-1,5-lactone 6-phosphate. beta-D-Glucose 6-phosphate + NADP+ <=> D-Glucono-1,5-lactone 6-phosphate + NADPH + H+ (R02736, EC 1.1.1.363, 1.1.1.49). Catalysed by glucose-6-phosphate 1-dehydrogenase: CIMG_07661.
- D-Glucono-1,5-lactone 6-phosphate <=> 6-Phospho-D-gluconate. D-Glucono-1,5-lactone 6-phosphate + H2O <=> 6-Phospho-D-gluconate (R02035, EC 3.1.1.31). Catalysed by 6-phosphogluconolactonase: CIMG_04852.
- 6-Phospho-D-gluconate <=> D-Ribulose 5-phosphate. 6-Phospho-D-gluconate + NADP+ <=> D-Ribulose 5-phosphate + CO2 + NADPH + H+ (R01528, EC 1.1.1.44). Catalysed by 6-phosphogluconate dehydrogenase: CIMG_01153.
- 6-Phospho-D-gluconate <=> D-Ribulose 5-phosphate. 6-Phospho-D-gluconate + NAD+ <=> D-Ribulose 5-phosphate + CO2 + NADH + H+ (R10221, EC 1.1.1.343). Catalysed by 6-phosphogluconate dehydrogenase: CIMG_01153.
- beta-D-Glucose 6-phosphate <=> D-Glucono-1,5-lactone 6-phosphate. beta-D-Glucose 6-phosphate + NAD+ <=> D-Glucono-1,5-lactone 6-phosphate + NADH + H+ (R10907, EC 1.1.1.363). Catalysed by glucose-6-phosphate 1-dehydrogenase: CIMG_07661.
- alpha-D-Glucose 6-phosphate <=> beta-D-Fructose 6-phosphate (R02740, EC 5.3.1.9). Catalysed by glucose-6-phosphate isomerase: CIMG_07844.
- alpha-D-Glucose 6-phosphate <=> D-Fructose 6-phosphate (R13199, EC 5.3.1.9). Catalysed by glucose-6-phosphate isomerase: CIMG_07844.
- D-Glucose 1-phosphate <=> D-Glucose 6-phosphate (R08639, EC 5.4.2.2). Catalysed by phosphoglucomutase: CIMG_03640, CIMG_05512.
- D-Glucose 6-phosphate <=> D-Glucose. ATP + D-Glucose <=> ADP + D-Glucose 6-phosphate (R00299, EC 2.7.1.1). Catalysed by hexokinase: CIMG_00997, CIMG_04401, CIMG_05829.
- D-Glucono-1,5-lactone <=> D-Gluconic acid. D-Glucono-1,5-lactone + H2O <=> D-Gluconic acid (R01519, EC 3.1.1.17). Catalysed by gluconolactonase: CIMG_06231.
- D-Gluconic acid <=> 6-Phospho-D-gluconate. ATP + D-Gluconic acid <=> ADP + 6-Phospho-D-gluconate (R01737, EC 2.7.1.12). Catalysed by gluconokinase: CIMG_01633.
- D-Glucose 6-phosphate <=> D-Fructose 6-phosphate (R00771, EC 5.3.1.9). Catalysed by glucose-6-phosphate isomerase: CIMG_07844.
- D-Glucose 6-phosphate <=> 1D-myo-Inositol 3-phosphate (R07324, EC 5.5.1.4). Catalysed by myo-inositol-1-phosphate synthase: CIMG_00185.
- 1D-myo-Inositol 3-phosphate <=> myo-Inositol. 1D-myo-Inositol 3-phosphate + H2O <=> myo-Inositol + Orthophosphate (R01187, EC 3.1.3.25). Catalysed by myo-inositol-1(or 4)-monophosphatase: CIMG_08486.
- Starch <=> D-Glucose 1-phosphate. Starch + Orthophosphate <=> Amylose + D-Glucose 1-phosphate (R02111, EC 2.4.1.1). Catalysed by glycogen phosphorylase: CIMG_05911; glycogen debranching enzyme: CIMG_09981.
- Starch <=> Maltose + Dextrin. Starch <=> Dextrin + Maltose (R02112, EC 3.2.1.1). Catalysed by alpha-amylase: CIMG_03142, CIMG_04544.
- Maltodextrin <=> Maltose. Maltodextrin + H2O <=> Maltose (R11262, EC 3.2.1.1). Catalysed by alpha-amylase: CIMG_03142, CIMG_04544.
- alpha,alpha-Trehalose <=> D-Glucose. alpha,alpha-Trehalose + H2O <=> 2 D-Glucose (R00010, EC 3.2.1.28). Catalysed by alpha,alpha-trehalase: CIMG_01994.
- L-Homoserine <=> O-Succinyl-L-homoserine. Succinyl-CoA + L-Homoserine <=> CoA + O-Succinyl-L-homoserine (R01777, EC 2.3.1.46). Catalysed by homoserine O-acetyltransferase/O-succinyltransferase: CIMG_06070.
- O-Succinyl-L-homoserine <=> Succinate + L-Cystathionine. O-Succinyl-L-homoserine + L-Cysteine <=> L-Cystathionine + Succinate (R03260, EC 2.5.1.48). Catalysed by cystathionine gamma-synthase: CIMG_02107, CIMG_03169.
- Succinate <=> Succinyl-CoA. GTP + Succinate + CoA <=> GDP + Orthophosphate + Succinyl-CoA (R00432, EC 6.2.1.4). Catalysed by succinyl-CoA synthetase alpha subunit: CIMG_06044, CIMG06921 (CIMG_13092); succinyl-CoA synthetase beta subunit: CIMG_08546.
- Succinate <=> Succinyl-CoA. ITP + Succinate + CoA <=> IDP + Orthophosphate + Succinyl-CoA (R00727, EC 6.2.1.4). Catalysed by succinyl-CoA synthetase alpha subunit: CIMG_06044, CIMG06921; succinyl-CoA synthetase beta subunit: CIMG_08546.
- Succinate <=> Fumarate. Quinone + Succinate <=> Hydroquinone + Fumarate (R02164, EC 1.3.5.1). Catalysed by succinate dehydrogenase (ubiquinone) flavoprotein subunit: CIMG_02339, CIMG_06614; succinate dehydrogenase (ubiquinone) iron-sulfur subunit: CIMG_05754; succinate dehydrogenase (ubiquinone) cytochrome b560 subunit: CIMG_03201, CIMG_06617; succinate dehydrogenase (ubiquinone) membrane anchor subunit: CIMG_03134.
- L-Threonine <=> Glycine. L-Threonine <=> Glycine + Acetaldehyde (R00751, EC 4.1.2.48). Catalysed by threonine aldolase: CIMG_01439, CIMG_04525.
- L-Threonine <=> 2-Oxobutanoate. L-Threonine <=> 2-Oxobutanoate + Ammonia (R00996, EC 4.3.1.19). Catalysed by threonine dehydratase: CIMG_05642, CIMG_08815; L-serine/L-threonine ammonia-lyase: CIMG_05728.
- Fe-coproporphyrin III <=> Coproporphyrin III. Fe-coproporphyrin III + 2 H+ <=> Coproporphyrin III + Fe2+ (R11329, EC 4.99.1.9). Catalysed by protoporphyrin/coproporphyrin ferrochelatase: CIMG_06146.
- Aminofructose 6-phosphate <=> Iminoerythrose 4-phosphate. Aminofructose 6-phosphate + D-Ribose 5-phosphate <=> Iminoerythrose 4-phosphate + Sedoheptulose 7-phosphate (R06590, EC 2.2.1.1). Catalysed by transketolase: CIMG_09601.
- Cadaverine <=> 5-Aminopentanal. Cadaverine + H2O + Oxygen <=> 5-Aminopentanal + Ammonia + Hydrogen peroxide (R06740, EC 1.4.3.21). Catalysed by primary-amine oxidase: CIMG_00216, CIMG_01680, CIMG_03782, CIMG_06108, CIMG_06868.
- AMP <=> ADP. ADP + H2O <=> AMP + Orthophosphate (R00122, EC 3.6.1.5). Catalysed by Golgi apyrase: CIMG_00679.
- AMP <=> ADP. ATP + AMP <=> 2 ADP (R00127, EC 2.7.4.3). Catalysed by adenylate kinase: CIMG_02525; adenylate kinase: CIMG_06363.
- AMP <=> IMP. AMP + H2O <=> IMP + Ammonia (R00181, EC 3.5.4.6). Catalysed by AMP deaminase: CIMG_02288.
- IMP <=> 1-(5'-Phosphoribosyl)-5-formamido-4-imidazolecarboxamide. IMP + H2O <=> 1-(5'-Phosphoribosyl)-5-formamido-4-imidazolecarboxamide (R01127, EC 3.5.4.10). Catalysed by phosphoribosylaminoimidazolecarboxamide formyltransferase / IMP cyclohydrolase: CIMG_09571.
- IMP <=> Xanthosine 5'-phosphate. IMP + NAD+ + H2O <=> Xanthosine 5'-phosphate + NADH + H+ (R01130, EC 1.1.1.205). Catalysed by IMP dehydrogenase: CIMG_04496.
- Xanthosine <=> Xanthine. Xanthosine + Orthophosphate <=> Xanthine + alpha-D-Ribose 1-phosphate (R02297, EC 2.4.2.1). Catalysed by purine-nucleoside phosphorylase: CIMG_02566.
- AMP <=> ADP. Nucleoside triphosphate + AMP <=> NDP + ADP (R00333, EC 2.7.4.10). Catalysed by nucleoside-triphosphate--adenylate kinase: CIMG_04815.
- L-Asparagine <=> L-Aspartate. L-Asparagine + H2O <=> L-Aspartate + Ammonia (R00485, EC 3.5.1.1). Catalysed by L-asparaginase: CIMG_01175.
- Sulfate <=> Adenylyl sulfate. ATP + Sulfate <=> Diphosphate + Adenylyl sulfate (R00529, EC 2.7.7.4). Catalysed by sulfate adenylyltransferase: CIMG_00454.
- L-Asparagine <=> L-Aspartate. ATP + L-Aspartate + L-Glutamine + H2O <=> AMP + Diphosphate + L-Asparagine + L-Glutamate (R00578, EC 6.3.5.4). Catalysed by asparagine synthase (glutamine-hydrolysing): CIMG_04121.
- N-Acetylornithine <=> L-Ornithine. N-Acetylornithine + H2O <=> Acetate + L-Ornithine (R00669, EC 3.5.1.16). Catalysed by acetylornithine deacetylase: CIMG_07326.
- Ethanol <=> Acetaldehyde. Ethanol + NADP+ <=> Acetaldehyde + NADPH + H+ (R00746, EC 1.1.1.2). Catalysed by alcohol dehydrogenase (NADP+): CIMG_07810, CIMG_10264.
- Ethanol <=> Acetaldehyde. Ethanol + NAD+ <=> Acetaldehyde + NADH + H+ (R00754, EC 1.1.1.1). Catalysed by S-(hydroxymethyl)glutathione dehydrogenase / alcohol dehydrogenase: CIMG_00198; alcohol dehydrogenase, propanol-preferring: CIMG_03030, CIMG_06053, CIMG_07517.
- 5-Phosphoribosylamine <=> 5-Phospho-alpha-D-ribose 1-diphosphate. 5-Phosphoribosylamine + Diphosphate + L-Glutamate <=> L-Glutamine + 5-Phospho-alpha-D-ribose 1-diphosphate + H2O (R01072, EC 2.4.2.14). Catalysed by amidophosphoribosyltransferase: CIMG_10140.
- L-Leucine <=> 4-Methyl-2-oxopentanoate. L-Leucine + 2-Oxoglutarate <=> 4-Methyl-2-oxopentanoate + L-Glutamate (R01090, EC 2.6.1.42). Catalysed by branched-chain amino acid aminotransferase: CIMG_04203, CIMG_09913.
- Butanoyl-CoA <=> Crotonoyl-CoA. Butanoyl-CoA + FAD <=> FADH2 + Crotonoyl-CoA (R01175, EC 1.3.3.6, 1.3.8.7). Catalysed by acyl-CoA oxidase: CIMG01874, CIMG01877, CIMG07097; acyl-CoA dehydrogenase: CIMG_02830, CIMG_06028; short-chain 2-methylacyl-CoA dehydrogenase: CIMG_03271.
- alpha-D-Glucose <=> beta-D-Glucose (R01602, EC 5.1.3.3). Catalysed by aldose 1-epimerase: CIMG_02063, CIMG_03489.
- beta-D-Glucose <=> beta-D-Glucose 6-phosphate. ATP + beta-D-Glucose <=> ADP + beta-D-Glucose 6-phosphate (R01600, EC 2.7.1.1). Catalysed by hexokinase: CIMG_00997, CIMG_04401, CIMG_05829.
- Apo-[acyl-carrier protein] <=> Acyl-carrier protein. CoA + Apo-[acyl-carrier protein] <=> Adenosine 3',5'-bisphosphate + Acyl-carrier protein (R01625, EC 2.7.8.7). Catalysed by holo-[acyl-carrier protein] synthase: CIMG_08677.
- alpha-D-Glucose <=> alpha-D-Glucose 6-phosphate. ATP + alpha-D-Glucose <=> ADP + alpha-D-Glucose 6-phosphate (R01786, EC 2.7.1.1). Catalysed by hexokinase: CIMG_00997, CIMG_04401, CIMG_05829.
- Homoisocitrate <=> 2-Oxoadipate. Homoisocitrate + NAD+ <=> 2-Oxoadipate + CO2 + NADH + H+ (R01934, EC 1.1.1.87). Catalysed by homoisocitrate dehydrogenase: CIMG_08027.
- 2-Hexaprenyl-3-methyl-5-hydroxy-6-methoxy-1,4-benzoquinone <=> Ubiquinone-6. 2-Hexaprenyl-3-methyl-5-hydroxy-6-methoxy-1,4-benzoquinone + S-Adenosyl-L-methionine <=> Ubiquinone-6 + S-Adenosyl-L-homocysteine (R02175, EC 2.1.1.64). Catalysed by polyprenyldihydroxybenzoate methyltransferase / 3-demethylubiquinol 3-O-methyltransferase: CIMG_10579.
- N-Acetylornithine <=> N-Acetyl-L-glutamate 5-semialdehyde. N-Acetylornithine + 2-Oxoglutarate <=> N-Acetyl-L-glutamate 5-semialdehyde + L-Glutamate (R02283, EC 2.6.1.11). Catalysed by acetylornithine aminotransferase: CIMG_05206.
- Prunasin <=> Mandelonitrile. Prunasin + H2O <=> Mandelonitrile + D-Glucose (R02558, EC 3.2.1.21). Catalysed by beta-glucosidase: CIMG_01363, CIMG_03888, CIMG_10097.
- Prunasin <=> Amygdalin. Prunasin + D-Glucose <=> Amygdalin + H2O (R02985, EC 3.2.1.21). Catalysed by beta-glucosidase: CIMG_01363, CIMG_03888, CIMG_10097.
- (S)-3-Hydroxybutanoyl-CoA <=> Crotonoyl-CoA. (S)-3-Hydroxybutanoyl-CoA <=> Crotonoyl-CoA + H2O (R03026, EC 4.2.1.17). Catalysed by enoyl-CoA hydratase: CIMG_04332.
- (S)-2-Methylbutanoyl-CoA <=> 2-Methylbut-2-enoyl-CoA. (S)-2-Methylbutanoyl-CoA + Acceptor <=> 2-Methylbut-2-enoyl-CoA + Reduced acceptor (R03172, EC 1.3.8.5, 1.3.8.7). Catalysed by acyl-CoA dehydrogenase: CIMG_02830, CIMG_06028; short-chain 2-methylacyl-CoA dehydrogenase: CIMG_03271.
- Links (S)-2-Methylbutanoyl-CoA and CoA. (S)-2-Methylbutanoyl-CoA + Enzyme N6-(dihydrolipoyl)lysine <=> CoA + [Dihydrolipoyllysine-residue (2-methylpropanoyl)transferase] S-(2-methylbutanoyl)dihydrolipoyllysine (R03174, EC 2.3.1.168). Catalysed by 2-oxoisovalerate dehydrogenase E2 component (dihydrolipoyl transacylase): CIMG_01632.
- Lathosterol <=> 5alpha-Cholest-8-en-3beta-ol (R03353, EC 5.3.3.5). Catalysed by cholestenol Delta-isomerase: CIMG_03226.
- 5-Phosphoribosylamine <=> 5'-Phosphoribosylglycinamide. ATP + 5-Phosphoribosylamine + Glycine <=> ADP + Orthophosphate + 5'-Phosphoribosylglycinamide (R04144, EC 6.3.4.13). Catalysed by phosphoribosylamine--glycine ligase / phosphoribosylformylglycinamidine cyclo-ligase: CIMG_02796.
- 5'-Phosphoribosylglycinamide <=> 5'-Phosphoribosyl-N-formylglycinamide. 10-Formyltetrahydrofolate + 5'-Phosphoribosylglycinamide <=> Tetrahydrofolate + 5'-Phosphoribosyl-N-formylglycinamide (R04325, EC 2.1.2.2). Catalysed by phosphoribosylglycinamide formyltransferase: CIMG_04790.
- 5'-Phosphoribosyl-N-formylglycinamide <=> 2-(Formamido)-N1-(5'-phosphoribosyl)acetamidine. ATP + 5'-Phosphoribosyl-N-formylglycinamide + L-Glutamine + H2O <=> ADP + Orthophosphate + 2-(Formamido)-N1-(5'-phosphoribosyl)acetamidine + L-Glutamate (R04463, EC 6.3.5.3). Catalysed by phosphoribosylformylglycinamidine synthase: CIMG_06470.
- 2-(Formamido)-N1-(5'-phosphoribosyl)acetamidine <=> Aminoimidazole ribotide. ATP + 2-(Formamido)-N1-(5'-phosphoribosyl)acetamidine <=> ADP + Orthophosphate + Aminoimidazole ribotide (R04208, EC 6.3.3.1). Catalysed by phosphoribosylamine--glycine ligase / phosphoribosylformylglycinamidine cyclo-ligase: CIMG_02796.
- 1-(5-Phospho-D-ribosyl)-5-amino-4-imidazolecarboxylate <=> Aminoimidazole ribotide. 1-(5-Phospho-D-ribosyl)-5-amino-4-imidazolecarboxylate <=> Aminoimidazole ribotide + CO2 (R04209, EC 4.1.1.21). Catalysed by phosphoribosylaminoimidazole carboxylase: CIMG_00790.
- 1-(5-Phospho-D-ribosyl)-5-amino-4-imidazolecarboxylate <=> 1-(5'-Phosphoribosyl)-5-amino-4-(N-succinocarboxamide)-imidazole. ATP + 1-(5-Phospho-D-ribosyl)-5-amino-4-imidazolecarboxylate + L-Aspartate <=> ADP + Orthophosphate + 1-(5'-Phosphoribosyl)-5-amino-4-(N-succinocarboxamide)-imidazole (R04591, EC 6.3.2.6). Catalysed by phosphoribosylaminoimidazole-succinocarboxamide synthase: CIMG_00413.
- 1-(5'-Phosphoribosyl)-5-amino-4-(N-succinocarboxamide)-imidazole <=> 1-(5'-Phosphoribosyl)-5-amino-4-imidazolecarboxamide. 1-(5'-Phosphoribosyl)-5-amino-4-(N-succinocarboxamide)-imidazole <=> Fumarate + 1-(5'-Phosphoribosyl)-5-amino-4-imidazolecarboxamide (R04559, EC 4.3.2.2). Catalysed by adenylosuccinate lyase: CIMG_04195.
- 1-(5'-Phosphoribosyl)-5-amino-4-imidazolecarboxamide <=> 1-(5'-Phosphoribosyl)-5-formamido-4-imidazolecarboxamide. 10-Formyltetrahydrofolate + 1-(5'-Phosphoribosyl)-5-amino-4-imidazolecarboxamide <=> Tetrahydrofolate + 1-(5'-Phosphoribosyl)-5-formamido-4-imidazolecarboxamide (R04560, EC 2.1.2.3). Catalysed by phosphoribosylaminoimidazolecarboxamide formyltransferase / IMP cyclohydrolase: CIMG_09571.
- (2S,3S)-3-Hydroxy-2-methylbutanoyl-CoA <=> 2-Methylbut-2-enoyl-CoA. (2S,3S)-3-Hydroxy-2-methylbutanoyl-CoA <=> 2-Methylbut-2-enoyl-CoA + H2O (R04204, EC 4.2.1.17). Catalysed by enoyl-CoA hydratase: CIMG_04332.
- Homoisocitrate <=> (Z)-But-1-ene-1,2,4-tricarboxylate. Homoisocitrate <=> (Z)-But-1-ene-1,2,4-tricarboxylate + H2O (R04371, EC 4.2.1.36). Catalysed by homoaconitate hydratase: CIMG_02639.
- Lathosterol <=> 7-Dehydrocholesterol. Lathosterol + 2 Ferrocytochrome b5 + Oxygen + 2 H+ <=> 7-Dehydrocholesterol + 2 Ferricytochrome b5 + 2 H2O (R07215, EC 1.14.19.20). Catalysed by Delta7-sterol 5-desaturase: CIMG_02610, CIMG_10100.
- 1,7-Dimethylxanthine <=> 1,7-Dimethyluric acid. 1,7-Dimethylxanthine + Oxygen + H2O <=> 1,7-Dimethyluric acid + Hydrogen peroxide (R07977, EC 1.17.3.2). Catalysed by xanthine dehydrogenase/oxidase: CIMG_01495.
- Versicolorone <=> Versiconol acetate. Versicolorone + NADPH + H+ + Oxygen <=> Versiconol acetate + NADP+ + H2O (R10478). Catalysed by hydroxyversicolorone monooxygenase: CIMG_10099.
- Very-long-chain (3R)-3-hydroxyacyl-CoA <=> Very-long-chain 3-oxoacyl-CoA. Very-long-chain (3R)-3-hydroxyacyl-CoA + NADP+ <=> Very-long-chain 3-oxoacyl-CoA + NADPH + H+ (R10826, EC 1.1.1.330). Catalysed by 17beta-estradiol 17-dehydrogenase / very-long-chain 3-oxoacyl-CoA reductase: CIMG_08188, CIMG04755 (CIMG_11390).
- Very-long-chain (3R)-3-hydroxyacyl-CoA <=> Very-long-chain trans-2,3-dehydroacyl-CoA. Very-long-chain (3R)-3-hydroxyacyl-CoA <=> Very-long-chain trans-2,3-dehydroacyl-CoA + H2O (R10827, EC 4.2.1.134). Catalysed by very-long-chain (3R)-3-hydroxyacyl-CoA dehydratase: CIMG_09068.
- Very-long-chain trans-2,3-dehydroacyl-CoA <=> Very-long-chain acyl-CoA. Very-long-chain acyl-CoA + NADP+ <=> Very-long-chain trans-2,3-dehydroacyl-CoA + NADPH + H+ (R10828, EC 1.3.1.93). Catalysed by very-long-chain enoyl-CoA reductase: CIMG_01478.
- UDP-glucose <=> D-Glucose 1-phosphate. UTP + D-Glucose 1-phosphate <=> Diphosphate + UDP-glucose (R00289, EC 2.7.7.9). Catalysed by UTP--glucose-1-phosphate uridylyltransferase: CIMG_04465.
- UDP-glucose <=> Amylose. UDP-glucose + Amylose <=> UDP + Amylose (R00292, EC 2.4.1.11). Catalysed by glycogen synthase: CIMG_06454; glycogenin: CIMG_03907.
- D-Fructose <=> D-Fructose 6-phosphate. ATP + D-Fructose <=> ADP + D-Fructose 6-phosphate (R00760, EC 2.7.1.1). Catalysed by hexokinase: CIMG_00997, CIMG_04401, CIMG_05829.
- UDP-glucose <=> alpha,alpha'-Trehalose 6-phosphate. UDP-glucose + alpha-D-Glucose 6-phosphate <=> UDP + alpha,alpha'-Trehalose 6-phosphate (R02737, EC 2.4.1.15). Catalysed by trehalose 6-phosphate synthase: CIMG_01731; trehalose 6-phosphate synthase/phosphatase: CIMG_02047.
- alpha,alpha'-Trehalose 6-phosphate <=> alpha,alpha-Trehalose. alpha,alpha'-Trehalose 6-phosphate + H2O <=> alpha,alpha-Trehalose + Orthophosphate (R02778, EC 3.1.3.12). Catalysed by trehalose 6-phosphate synthase/phosphatase: CIMG_02047.
- (S)-3-Methyl-2-oxopentanoic acid + Enzyme N6-(lipoyl)lysine <=> [Dihydrolipoyllysine-residue (2-methylpropanoyl)transferase] S-(2-methylbutanoyl)dihydrolipoyllysine + CO2 (R04225, EC 1.2.4.4). Catalysed by 2-oxoisovalerate dehydrogenase E1 component subunit alpha: CIMG_01357; 2-oxoisovalerate dehydrogenase E1 component subunit beta: CIMG_01166.
- Episterol + 2 Ferrocytochrome b5 + Oxygen + 2 H+ <=> 5,7,24(28)-Ergostatrienol + 2 Ferricytochrome b5 + 2 H2O (R07505). Catalysed by Delta7-sterol 5-desaturase: CIMG_02610, CIMG_10100.
- Enzyme N6-(dihydrolipoyl)lysine + NAD+ <=> Enzyme N6-(lipoyl)lysine + NADH + H+ (R07618, EC 1.8.1.4). Catalysed by dihydrolipoyl dehydrogenase: CIMG_05551.

Other genes on the map:
- CIMG_03414: pyruvate decarboxylase [K01568; EC 4.1.1.1]
- CIMG_03789: pyruvate decarboxylase [K01568; EC 4.1.1.1]
- CIMG_08678: acyl-coenzyme A:Isopenicillin N acyltransferase [K19200]
- CIMG05065 (CIMG_11468): aminotransferase [K20247; EC 4.4.1.36]
- CIMG_07507: trehalose-phosphatase [K22337]

The pathway described above: Biosynthesis of secondary metabolites - Coccidioides immitis
KEGG pathway cim01110

Modules complete in this genome:
- Valine/isoleucine biosynthesis, pyruvate => valine / 2-oxobutanoate => isoleucine (M00019)
- Shikimate pathway, phosphoenolpyruvate + erythrose-4P => chorismate (M00022)
- Tryptophan biosynthesis, chorismate => tryptophan (M00023)
- Phenylalanine biosynthesis, chorismate => phenylpyruvate => phenylalanine (M00024)
- C10-C20 isoprenoid biosynthesis, non-plant eukaryotes (M00367)
- Histidine biosynthesis, PRPP => histidine (M00026)
- Glyoxylate cycle (M00012)
- Threonine biosynthesis, aspartate => homoserine => threonine (M00018)
- C5 isoprenoid biosynthesis, mevalonate pathway (M00095)
- Leucine biosynthesis, 2-oxoisovalerate => 2-oxoisocaproate (M00432)
- Heme biosynthesis, animals and fungi, glycine => heme (M00868)
- Ergothioneine biosynthesis, fungi, histidine => ergothioneine (M01061)
- Ferricrocin biosynthesis, ornithine => ferricrocin (M01070)
